Fatty acid biosynthesis in Homo sapiens
Subsystem of blankName (saracardoso/Metabolic_Models), a genome-scale metabolic model of Homo sapiens. It holds 62 reactions and 22 genes.

reaction | equation | compartment | EC | gene rule | PMID
MAR00709 | H2O + palmitoyl-CoA -> CoA + H+ + palmitate | peroxisome | 3.1.2.2, 3.1.2.22 | ACOT7 or ACOT2 or PPT1 or BAAT or ACOT4 or ACOT1 or ACOT6 or PPT2 or EGFL8 | 10092594, 6151837 Closed in the default model.
MAR02172 | dodecanoyl-[ACP] + H2O -> [ACP] + H+ + lauric acid | cytosol | 3.1.2.14, 3.1.2.21 | OLAH or FASN | -
MAR02150 | [ACP] + acetyl-CoA -> acetyl-[ACP] + CoA | cytosol | 2.3.1.85 | FASN | 11750882, 4452359, 6137188, 7567999, 7834997, 8962082
MAR02151 | [ACP] + malonyl-CoA -> CoA + malonyl-[ACP] | cytosol | 2.3.1.85, 2.3.1.39 | MCAT or FASN | 11750882, 12882974, 4452359, 6137188, 7567999, 7834997, 8962082
3-Oxoacyl-Acp Synthase, Mitochondrial Polyunsaturated Fatty Acid Biosynthesis | H+ + hexadecanoyl-[ACP] + malonyl-[ACP] -> [ACP] + CO2 + 3-Oxostearoyl-ACP | cytosol | 2.3.1.85 | OXSM | 11750882, 4452359, 6137188, 7567999, 7834997, 8962082
Fatty Acid Synthase Polyunsaturated Fatty Acid Biosynthesis | H+ + NADPH + 3-Oxostearoyl-ACP -> NADP+ + 3-Hydroxystearoyl-ACP | cytosol | 2.3.1.85 | FASN | 11750882, 4452359, 6137188, 7567999, 7834997, 8962082
Fatty Acid Synthase Polyunsaturated Fatty Acid Biosynthesis | 3-Hydroxystearoyl-ACP -> H2O + (2E)-Octadecenoyl-ACP | cytosol | 2.3.1.85 | FASN | 7567999
Fatty Acid Synthase Polyunsaturated Fatty Acid Biosynthesis | H+ + NADPH + (2E)-Octadecenoyl-ACP -> NADP+ + Stearoyl-ACP | cytosol | 2.3.1.85 | FASN | 7567999
Oleoyl-Acp Hydrolase | H2O + Stearoyl-ACP -> [ACP] + H+ + stearate | cytosol | 2.3.1.85 | OLAH | 7567999
MAR02177 | H2O + tetradecanoyl-[ACP] -> [ACP] + H+ + myristic acid | cytosol | 3.1.2.14, 2.3.1.85 | OLAH or FASN | -
MAR02182 | H2O + hexadecanoyl-[ACP] -> [ACP] + H+ + palmitate | cytosol | 3.1.2.14, 2.3.1.85 | OLAH or FASN | 7567999
Fas180 | 3 H+ + malonyl-CoA + 2 NADPH + palmitate -> CO2 + CoA + H2O + 2 NADP+ + stearate | cytosol | 2.7.1.91 | - | 22041191 Closed in the default model.
MAR02248 | H2O + tridecanoyl-[ACP] -> [ACP] + H+ + tridecylic acid | cytosol | 3.1.2.14, 2.3.1.85 | OLAH or FASN | -
MAR02253 | H2O + pentadecanoyl-[ACP] -> [ACP] + H+ + pentadecylic acid | cytosol | 3.1.2.14, 2.3.1.85 | OLAH or FASN | -
MAR02258 | H2O + heptadecanoyl-[ACP] -> [ACP] + H+ + margaric acid | cytosol | 3.1.2.14, 2.3.1.85 | OLAH or FASN | -
Fatty Acyl Coenzyme A Desaturase (N-C18:2CoA -> N-C18:3CoA) | H+ + linolenoyl-CoA + NADH + O2 -> (6Z,9Z,12Z,15Z)-octadecatetraenoyl-CoA + 2 H2O + NAD+ | cytosol | 1.14.19.1 | FADS2 | - Closed in the default model.
Fatty-Acyl Coenzyme A Elongation (N-C20:4CoA) | (6Z,9Z,12Z,15Z)-octadecatetraenoyl-CoA + 5 H+ + malonyl-CoA + 4 NADPH + O2 -> (8Z,11Z,14Z,17Z)-eicosatetraenoyl-CoA + CO2 + CoA + 3 H2O + 4 NADP+ | cytosol | 2.3.1.86 | ELOVL5 or ELOVL4 or ELOVL6 or ELOVL2 | 11138005, 15189125 Closed in the default model.
Fatty Acyl Coenzyme A Desaturase (N-C20:4CoA -> N-C20:5CoA) | (8Z,11Z,14Z,17Z)-eicosatetraenoyl-CoA + H+ + NADH + O2 -> (5Z,8Z,11Z,14Z,17Z)-eicosapentaenoyl-CoA + 2 H2O + NAD+ | cytosol | 1.14.19.1 | FADS1 | - Closed in the default model.
Fatty-Acyl Coenzyme A Elongation (N-C20:5CoA) | (5Z,8Z,11Z,14Z,17Z)-eicosapentaenoyl-CoA + 5 H+ + malonyl-CoA + 4 NADPH + O2 -> (7Z,10Z,13Z,16Z,19Z)-docosapentaenoyl-CoA + CO2 + CoA + 3 H2O + 4 NADP+ | cytosol | 2.3.1.86 | ELOVL5 or ELOVL4 or ELOVL6 or ELOVL2 | 11138005, 15189125 Closed in the default model.
Fatty Acyl Coenzyme A Desaturase (N-C18:2CoA -> N-C18:3CoA) | H+ + linoleoyl-CoA + NADH + O2 -> gamma-linolenoyl-CoA + 2 H2O + NAD+ | cytosol | 1.14.99.25 | FADS2 or FADS1 | - Closed in the default model.
Fatty-Acyl Coenzyme A Elongation (N-C18:3CoA) | gamma-linolenoyl-CoA + 5 H+ + malonyl-CoA + 4 NADPH + O2 -> CO2 + CoA + dihomo-gamma-linolenoyl-CoA + 3 H2O + 4 NADP+ | cytosol | 2.3.1.86 | ELOVL5 or ELOVL4 or ELOVL6 or ELOVL2 | 11138005, 15189125 Closed in the default model.
Fatty Acyl Coenzyme A Desaturase (N-C20:3CoA -> N-C20:4CoA) | dihomo-gamma-linolenoyl-CoA + H+ + NADH + O2 -> arachidonyl-CoA + 2 H2O + NAD+ | cytosol | 1.14.19.1 | FADS1 | - Closed in the default model.
Fatty-Acyl Coenzyme A Elongation (N-C20:4CoA) | arachidonyl-CoA + 5 H+ + malonyl-CoA + 4 NADPH + O2 -> (7Z,10Z,13Z,16Z)-docosatetraenoyl-CoA + CO2 + CoA + 3 H2O + 4 NADP+ | cytosol | 2.3.1.86 | ELOVL5 or ELOVL4 or ELOVL6 or ELOVL2 | 11138005, 15189125 Closed in the default model.
Fatty Acyl Coenzyme A Desaturase (N-C22:4CoA -> N-C22:5CoA) | H+ + NADH + O2 + (7Z,10Z,13Z,16Z)-docosatetraenoyl-CoA -> (4Z,7Z,10Z,13Z,16Z)-docosapentaenoyl-CoA + 2 H2O + NAD+ | peroxisome | 1.14.19.1 | - | -
Fatty Acyl Coenzyme A Desaturase (N-C22:5CoA -> N-C22:6CoA) | H+ + NADH + O2 + (7Z,10Z,13Z,16Z,19Z)-docosapentaenoyl-CoA -> (4Z,7Z,10Z,13Z,16Z,19Z)-docosahexaenoyl-CoA + 2 H2O + NAD+ | peroxisome | 1.14.19.1 | - | - Closed in the default model.
Fatty Acyl Coenzyme A Synthase (N-C8:0CoA), Lumped Reaction | acetyl-CoA + 9 H+ + 3 malonyl-CoA + 6 NADPH -> 3 CO2 + 3 CoA + 3 H2O + 6 NADP+ + octanoyl-CoA | cytosol | 2.3.1.86 | FASN | 11756679, 15507492, 2669958
Fatty Acyl Coenzyme A Synthase (N-C10:0CoA) | 3 H+ + malonyl-CoA + 2 NADPH + octanoyl-CoA -> CO2 + CoA + decanoyl-CoA + H2O + 2 NADP+ | cytosol | 2.3.1.86 | - | 11756679, 15507492, 2669958 Closed in the default model.
Fatty-Acyl Coenzyme A Synthase (N-C12:0CoA) | decanoyl-CoA + 3 H+ + malonyl-CoA + 2 NADPH -> CO2 + CoA + H2O + lauroyl-CoA + 2 NADP+ | cytosol | 2.3.1.86 | - | 11756679, 15507492 Closed in the default model.
Fatty-Acyl Coenzyme A Synthase (N-C14:0CoA) | 3 H+ + lauroyl-CoA + malonyl-CoA + 2 NADPH -> CO2 + CoA + H2O + myristoyl-CoA + 2 NADP+ | cytosol | 2.3.1.86 | - | 11756679, 15507492, 2669958 Closed in the default model.
Fatty-Acyl Coenzyme A Synthase (N-C16:0CoA) | 3 H+ + malonyl-CoA + myristoyl-CoA + 2 NADPH -> CO2 + CoA + H2O + 2 NADP+ + palmitoyl-CoA | cytosol | 2.3.1.86 | - | 11756679, 15507492, 2669958 Closed in the default model.
Palmitoyl Coenzyme A Desaturase (N-C16:0CoA -> N-C16:1CoA) | H+ + NADH + O2 + palmitoyl-CoA -> 2 H2O + NAD+ + palmitoleoyl-CoA | cytosol | 1.14.19.1 | SCD | 14967823
RE3241C | H+ + malonyl-CoA + palmitoleoyl-CoA -> CO2 + CoA + 3-Oxo-Cis-9-Octadecenoyl Coenzyme A | cytosol | 2.3.1.16 | ELOVL5 or ELOVL4 or ELOVL6 or ELOVL2 | 10970790 Closed in the default model.
RE3242C | H+ + NADPH + 3-Oxo-Cis-9-Octadecenoyl Coenzyme A -> NADP+ + 3(S)-Hydroxy-Cis-9-Octadecenoyl Coenzyme A | cytosol | 2.3.1.16 | - | 10970790 Closed in the default model.
RE3243C | 3(S)-Hydroxy-Cis-9-Octadecenoyl Coenzyme A -> H2O + Trans,Cis-2,9-Octadecadienoyl Coenzyme A | cytosol | 4.2.1.17 | - | 10970790, 11567032, 2114179 Closed in the default model.
RE3244C | H+ + NADPH + Trans,Cis-2,9-Octadecadienoyl Coenzyme A -> NADP+ + oleoyl-CoA | cytosol | 5.1.99.4 | - | 10970790 Closed in the default model.
Fatty Acyl Coenzyme A Desaturase (N-C18:1CoA -> N-C18:2CoA) | H+ + NADH + O2 + oleoyl-CoA -> (6Z,9Z)-octadecadienoyl-CoA + 2 H2O + NAD+ | cytosol | 1.14.99.25 | FADS2 | - Closed in the default model.
Fatty-Acyl Coenzyme A Synthase (N-C18:0CoA) | 3 H+ + malonyl-CoA + 2 NADPH + palmitoyl-CoA -> CO2 + CoA + H2O + 2 NADP+ + stearoyl-CoA | cytosol | 2.3.1.86 | - | 11756679, 15507492, 2669958 Closed in the default model.
Stearoyl Coenzyme A Desaturase (N-C18:0CoA -> N-C18:1CoA) | H+ + NADH + O2 + stearoyl-CoA -> 2 H2O + NAD+ + oleoyl-CoA | cytosol | 1.14.19.1 | SCD | 14967823
Stearoyl Coenzyme A Desaturase (N-C18:0CoA -> N-C18:1CoA) | H+ + NADH + O2 + stearoyl-CoA -> 2 H2O + NAD+ + 11-Octadecenoyl Coenzyme A | cytosol | 1.14.19.1 | SCD | 14967823
Fatty Acyl Coenzyme A Desaturase (N-C18:1CoA -> N-C18:2CoA) | H+ + NADH + O2 + 11-Octadecenoyl Coenzyme A -> (6Z,9Z)-octadecadienoyl-CoA + 2 H2O + NAD+ | cytosol | 1.14.19.1 | FADS2 | - Closed in the default model.
Stearoyl Coenzyme A Desaturase (N-C18:0CoA -> N-C18:1CoA) | H+ + NADH + O2 + stearoyl-CoA -> (2E)-octadecenoyl-CoA + 2 H2O + NAD+ | cytosol | 1.14.19.1 | SCD | 14967823
Fatty Acyl Coenzyme A Desaturase (N-C18:1CoA -> N-C18:2CoA) | (2E)-octadecenoyl-CoA + H+ + NADH + O2 -> (6Z,9Z)-octadecadienoyl-CoA + 2 H2O + NAD+ | cytosol | 1.14.99.25 | FADS2 | -
Desaturation of Myristic Acid to 9-Tetradecenoic Acid | H+ + myristoyl-CoA + NADH + O2 -> 2 H2O + NAD+ + Tetradecenoyl Coenzyme A (N-C14:1) | cytosol | 1.14.19.1 | FADS2 | - Closed in the default model.
B-Ketoacyl Synthetase (Palmitate, N-C16:0) | acetyl-CoA + 20 H+ + 7 malonyl-CoA + 14 NADPH -> 7 CO2 + 8 CoA + 6 H2O + 14 NADP+ + palmitate | cytosol | 2.3.1.85 | - | 11756679, 15507492, 2669958 Closed in the default model.
(3R)-3-Hydroxytetradecanoyl-[Acyl-Carrier-Protein]:NADP+ Oxidoreductase Fatty Acid Biosynthesis | HMA + NADP+ -> 3-oxotetradecanoyl-[ACP] + H+ + NADPH | cytosol | 2.3.1.85 | FASN | 11750882, 4452359, 6137188, 7567999, 7834997, 8962082
RE0569E | H+ + malonyl-CoA + eicosanoyl-CoA -> CO2 + CoA + 3-oxodocosanoyl-CoA | extracellular | - | LOXL2 | 10479480
RE3241R | H+ + malonyl-CoA + palmitoleoyl-CoA -> CO2 + CoA + 3-Oxo-Cis-9-Octadecenoyl Coenzyme A | endoplasmic reticulum | 2.3.1.16 | ELOVL5 or ELOVL1 or ELOVL6 or ELOVL2 | 10970790
RE3242R | H+ + NADPH + 3-Oxo-Cis-9-Octadecenoyl Coenzyme A <-> NADP+ + 3(S)-Hydroxy-Cis-9-Octadecenoyl Coenzyme A | endoplasmic reticulum | 4.2.1.17 | ELOVL1 | 10970790
RE3243R | 3(S)-Hydroxy-Cis-9-Octadecenoyl Coenzyme A <-> H2O + Trans,Cis-2,9-Octadecadienoyl Coenzyme A | endoplasmic reticulum | 4.2.1.17 | ELOVL1 | 10970790, 11567032, 2114179
RE3244R | H+ + NADPH + Trans,Cis-2,9-Octadecadienoyl Coenzyme A <-> NADP+ + oleoyl-CoA | endoplasmic reticulum | - | ELOVL1 | 10970790
RE3224R | H+ + malonyl-CoA + oleoyl-CoA -> CO2 + CoA + 3-oxo-11-cis-eicosenoyl-CoA | endoplasmic reticulum | - | ELOVL5 or ELOVL1 or ELOVL6 or ELOVL2 | 10970790
RE3227R | H+ + NADPH + 3-oxo-11-cis-eicosenoyl-CoA <-> NADP+ + 3(S)-hydroxy-11-cis-eicosenoyl-CoA | endoplasmic reticulum | - | ELOVL1 | 10970790
RE3228R | 3(S)-hydroxy-11-cis-eicosenoyl-CoA <-> H2O + trans,cis-2,11-eicosadienoyl-CoA | endoplasmic reticulum | - | ELOVL1 | 10970790
RE3229R | H+ + NADPH + trans,cis-2,11-eicosadienoyl-CoA <-> (11Z)-eicosenoyl-CoA + NADP+ | endoplasmic reticulum | - | ELOVL1 | 10970790
RE3225R | (11Z)-eicosenoyl-CoA + H+ + malonyl-CoA -> CO2 + CoA + 3-oxo-13cis-docosenoyl-CoA | endoplasmic reticulum | - | ELOVL5 or ELOVL1 or ELOVL6 or ELOVL2 | 10970790
RE3230R | H+ + NADPH + 3-oxo-13cis-docosenoyl-CoA <-> NADP+ + 3(S)-hydroxy-13-cis-docosenoyl-CoA | endoplasmic reticulum | - | ELOVL1 | 10970790
RE3231R | 3(S)-hydroxy-13-cis-docosenoyl-CoA <-> H2O + trans,cis-2,13-docosadienoyl-CoA | endoplasmic reticulum | - | ELOVL1 | 10970790
RE3232R | H+ + NADPH + trans,cis-2,13-docosadienoyl-CoA <-> (13Z)-docosenoyl-CoA + NADP+ | endoplasmic reticulum | - | ELOVL1 | 10970790
RE3226R | (13Z)-docosenoyl-CoA + H+ + malonyl-CoA -> CO2 + CoA + 3-oxo-cis-15-tetracosaenoyl-CoA | endoplasmic reticulum | - | ELOVL5 or ELOVL1 or ELOVL6 or ELOVL2 | 10970790
RE3234R | H+ + NADPH + 3-oxo-cis-15-tetracosaenoyl-CoA <-> NADP+ + 3(S)-hydroxy-cis-15-tetracosaenoyl-CoA | endoplasmic reticulum | 1.1.1.35 | ELOVL1 | 10970790
RE3235R | 3(S)-hydroxy-cis-15-tetracosaenoyl-CoA <-> H2O + trans,cis-2,15-tetracosadienoyl-CoA | endoplasmic reticulum | 1.1.1.35 | ELOVL1 | 10970790
RE3236R | H+ + NADPH + trans,cis-2,15-tetracosadienoyl-CoA <-> (15Z)-tetracosenoyl-CoA + NADP+ | endoplasmic reticulum | - | ELOVL1 | 10970790